Pathway: Ribosome biogenesis in eukaryotes - Variovorax sp. EBFNA2
KEGG pathway vae03008
Organism: Variovorax sp. EBFNA2 (Prokaryotes > Bacteria > Betaproteobacteria > Variovorax)
Genes are placed on KEGG's reference pathway by orthology. The organism may not use every step.
Only part of this genome's gene assignments is listed here.
Class: Genetic Information Processing > Translation

Genes
  rnc (RZE79_23805): ribonuclease III [K03685; EC 3.1.26.3]
  orn (RZE79_23305): oligoribonuclease [K13288; EC 3.1.-.-]
